Burkholderia.gladioli_4_model (LanCong07/maize): Pyruvate metabolism
Organism: Burkholderia gladioli
10 reactions and 3 genes.
The model file names no subsystems; reactions are grouped by the subsystem or pathway that their identifiers have in BiGG, VMH, KEGG or MetaCyc, so a group may be only a fragment of its pathway.

1. AADb
   Acetate + ATP <-> Acetyl-adenylate + Diphosphate  (cytosol)

2. AADa
   Acetyl-adenylate + Coenzyme A <-> Acetyl-CoA + AMP  (cytosol)

3. Phosphotransacetylase, EC 2.3.1.8
   Acetyl-CoA + Phosphate <-> Acetyl phosphate + Coenzyme A  (cytosol)
   Genes: bin2_fa_10
   Rhea 19521, 19522; KEGG R00230; MetaNetX MNXR103319

4. Succinyl-CoA:acetate CoA transferase, EC 2.8.3.18
   Acetate + Succinyl-CoA <-> Acetyl-CoA + Succinate  (cytosol)
   Rhea 35711, 35712; KEGG R10343; MetaNetX MNXR104636

5. 2-alpha-Hydroxyethylthiamine diphosphate lipoamide
   Hydroxy ethyl Thiamin diphosphate + Lipoamide <-> S-Acetyldihydrolipoamide + Thiamine diphosphate  (cytosol)
   Genes: bin2_fa_36

6. Acetyl-CoA synthetase, EC 6.2.1.1
   Acetate + ATP + Coenzyme A -> Acetyl-CoA + AMP + Diphosphate  (cytosol)
   Genes: bin2_fa_1
   Rhea 23176, 23177; KEGG R00235; MetaNetX MNXR95413

7. Alcohol dehydrogenase (L-lactaldehyde), EC 1.1.1.21, 1.1.1.6, 1.1.1.78
   L-Lactaldehyde + Nicotinamide adenine dinucleotide <-> H+ + Methylglyoxal + Nicotinamide adenine dinucleotide - reduced  (cytosol)
   KEGG R02531, R10715; MetaNetX MNXR95715

8. Aldose reductase (acetol)
   Acetol cytosol + H+ + Nicotinamide adenine dinucleotide phosphate - reduced -> (S)-Propane-1,2-diol + Nicotinamide adenine dinucleotide phosphate  (cytosol)
   MetaNetX MNXR95789

9. Oxaloacetate decarboxylase sodium pump
   H+ [cytosol] + 2 Sodium [cytosol] + Oxaloacetate [cytosol] -> CO2 [cytosol] + 2 Sodium [periplasm] + Pyruvate [cytosol]
   MetaNetX MNXR102098

10. Pyruvate formate lyase, EC 2.3.1.54
   Coenzyme A + Pyruvate -> Acetyl-CoA + Formate  (cytosol)
   Rhea 11844, 11845; KEGG R00212; MetaNetX MNXR102514

Genes: bin2_fa_36, bin2_fa_1, bin2_fa_10